# Oxidative phosphorylation - Chryseobacterium sp. JV274
KEGG pathway chrj00190
Organism: Chryseobacterium sp. JV274 (Prokaryotes > Bacteria > Bacteroidota > Chryseobacterium)
Genes are placed on KEGG's reference pathway by orthology. The organism may not use every step.
Class: Metabolism > Energy metabolism

Reactions:
Succinate + Quinone => Fumarate + Hydroquinone. Quinone + Succinate <=> Hydroquinone + Fumarate (R02164, EC 1.3.5.1). Catalysed by succinate dehydrogenase flavoprotein subunit: CHRYMOREF3P_1791, CHRYMOREF3P_2366; succinate dehydrogenase iron-sulfur subunit: CHRYMOREF3P_1792, CHRYMOREF3P_2365; succinate dehydrogenase cytochrome b subunit: CHRYMOREF3P_1121, CHRYMOREF3P_1790, CHRYMOREF3P_2367.
Ubiquinone + NADH + H+ => Ubiquinol + NAD+. Ubiquinone + NADH + H+ + 4 H+ <=> Ubiquinol + NAD+ + 4 H+ (R11945, EC 7.1.1.2). Catalysed by NADH-quinone oxidoreductase subunit A: nuoA (CHRYMOREF3P_3651); NADH-quinone oxidoreductase subunit B: nuoB (CHRYMOREF3P_3650); NADH-quinone oxidoreductase subunit C: nuoC (CHRYMOREF3P_3649); NADH-quinone oxidoreductase subunit D: nuoD (CHRYMOREF3P_3648); NADH-quinone oxidoreductase subunit E: nuoE (CHRYMOREF3P_3647); NADH-quinone oxidoreductase subunit F: nuoF (CHRYMOREF3P_3646); NADH-quinone oxidoreductase subunit G: CHRYMOREF3P_3644; NADH-quinone oxidoreductase subunit H: nuoH (CHRYMOREF3P_3643); NADH-quinone oxidoreductase subunit I: nuoI (CHRYMOREF3P_3642); NADH-quinone oxidoreductase subunit J: CHRYMOREF3P_3641; NADH-quinone oxidoreductase subunit K: nuoK (CHRYMOREF3P_3640); NADH-quinone oxidoreductase subunit L: nqo (CHRYMOREF3P_3639); NADH-quinone oxidoreductase subunit M: CHRYMOREF3P_3638.

Other genes on the map:
CHRYMOREF3P_2137: NADH dehydrogenase [K03885; EC 1.6.5.9]
CHRYMOREF3P_4178: Cytochrome c oxidase subunit CcoN [K00404; EC 7.1.1.9]
CHRYMOREF3P_4179: Cytochrome-c oxidase [K00405]
CHRYMOREF3P_0146: Cytochrome c oxidase subunit CcoN [K15862; EC 7.1.1.9]
CHRYMOREF3P_2186: Cytochrome c oxidase subunit CcoN [K15862; EC 7.1.1.9]
CHRYMOREF3P_2627: Cytochrome c oxidase subunit CcoN [K15862; EC 7.1.1.9]
CHRYMOREF3P_4175: Cytochrome c oxidase subunit CcoN [K15862; EC 7.1.1.9]
CHRYMOREF3P_2188: Cytochrome c oxidase subunit CcoP [K00406]
CHRYMOREF3P_2629: Cytochrome c oxidase subunit CcoP [K00406]
CHRYMOREF3P_4503: putative Cytochrome bd2, subunit I [K00425; EC 7.1.1.7]
cydB (CHRYMOREF3P_4502): Cytochrome d ubiquinol oxidase subunit 2 [K00426; EC 7.1.1.7]
CHRYMOREF3P_4193: Cytochrome c [K08738]
CHRYMOREF3P_4498: Cytochrome C [K08738]
CHRYMOREF3P_4780: Cytochrome C [K08738]
atpA (CHRYMOREF3P_0720): F1 sector of membrane-bound ATP synthase, alpha subunit [K02111; EC 7.1.2.2, 7.2.2.1]
atpD (CHRYMOREF3P_0651): F1 sector of membrane-bound ATP synthase, beta subunit [K02112; EC 7.1.2.2, 7.2.2.1]
atpG (CHRYMOREF3P_0719): ATP synthase gamma chain [K02115]
atpH (CHRYMOREF3P_0721): ATP synthase subunit delta [K02113]
CHRYMOREF3P_0650: ATP synthase epsilon chain [K02114]
atpB (CHRYMOREF3P_0724): ATP synthase subunit a [K02108]
atpF (CHRYMOREF3P_0722): ATP synthase subunit b [K02109]
atpE (CHRYMOREF3P_0723): ATP synthase subunit c [K02110]
ppa (CHRYMOREF3P_0052): Inorganic pyrophosphatase [K01507; EC 3.6.1.1]
ppa (CHRYMOREF3P_0117): Inorganic pyrophosphatase [K01507; EC 3.6.1.1]
ppk (CHRYMOREF3P_1817): polyphosphate kinase, component of RNA degradosome [K00937; EC 2.7.4.1]

Modules complete in this genome:
F-type ATPase, prokaryotes and chloroplasts (M00157)
